GCF_009874095.1 (pascalaldo/bigg_models_data): Lipids
Organism: an organism or community that the file does not name
3 reactions and 1 gene.
The model file names no subsystems; reactions are grouped by the subsystem or pathway that their identifiers have in BiGG, VMH, KEGG or MetaCyc, so a group may be only a fragment of its pathway.

1. Acetyl CoA C acyltransferase  decanoyl CoA (ACACT5r_1), EC 2.3.1.16
   Acetyl-CoA + Decanoyl CoA <=> 3-Oxododecanoyl-CoA + CoA  (cytosol)
   Rhea 31183, 31184; KEGG R04742; MetaNetX MNXR95200

2. Acyl CoA dehydrogenase  decanoyl CoA (ACOAD4_1), EC 1.3.99.3
   Decanoyl CoA + NAD+ <=> Trans-Dec-2-enoyl-CoA + H+ + NADH  (cytosol)
   Genes: CLOINNGCF_009874095_02530
   MetaNetX MNXR95312

3. Acyl-CoA dehydrogenase (hexadecanoyl-CoA) (ACOAD7)
   NAD+ + Palmitoyl-CoA (n-C16:0CoA) <=> H+ + Trans-Hexadec-2-enoyl-CoA + NADH  (cytosol)
   Genes: CLOINNGCF_009874095_02530
   Rhea 46072, 46073; MetaNetX MNXR95316